A KEGG organism pathway
Organism: Microbacterium sp. HA-8 (Prokaryotes > Bacteria > Actinomycetota > Microbacterium)
Genes are placed on KEGG's reference pathway by orthology. The organism may not use every step.

## Reaction sequence 1
1. Nitrate <=> Nitrite. Nitrite + Acceptor + H2O <=> Nitrate + Reduced acceptor (R00798, EC 1.7.99.-). Catalysed by assimilatory nitrate reductase electron transfer subunit: AB2L57_10070; assimilatory nitrate reductase catalytic subunit: AB2L57_10065.
2. Nitrite => Ammonia. Ammonia + 3 NAD+ + 2 H2O <=> Nitrite + 3 NADH + 3 H+ (R00787, EC 1.7.1.15). Catalysed by nitrite reductase (NADH) large subunit: nirB (AB2L57_10105); nitrite reductase (NADH) small subunit: nirD (AB2L57_10100).

## Further reactions
  Ammonia => L-Glutamine. ATP + L-Glutamate + Ammonia <=> ADP + Orthophosphate + L-Glutamine (R00253, EC 6.3.1.2). Catalysed by glutamine synthetase: glnA (AB2L57_12135), AB2L57_12185.
  L-Glutamate <=> Ammonia. L-Glutamate + NADP+ + H2O <=> 2-Oxoglutarate + Ammonia + NADPH + H+ (R00248, EC 1.4.1.13). Catalysed by glutamate synthase (NADPH) large chain: gltB (AB2L57_11645); glutamate synthase (NADPH) small chain: AB2L57_11640.
  L-Glutamine => L-Glutamate. 2 L-Glutamate + NADP+ <=> L-Glutamine + 2-Oxoglutarate + NADPH + H+ (R00114, EC 1.4.1.13). Catalysed by glutamate synthase (NADPH) large chain: gltB; glutamate synthase (NADPH) small chain: AB2L57_11640.
  CO2 => HCO3-. HCO3- + H+ <=> CO2 + H2O (R10092, EC 4.2.1.1). Catalysed by carbonic anhydrase: AB2L57_06965.

## Other genes on the map
  AB2L57_10075: MFS transporter [K02575]

Name of this pathway: Nitrogen metabolism - Microbacterium sp. HA-8
KEGG pathway mici00910
Class: Metabolism > Energy metabolism

The biological process of the nitrogen cycle is a complex interplay among different microorganisms catalyzing different reactions, where nitrogen is found in various oxidation states ranging from +5 in nitrate to -3 in ammonia. The core nitrogen cycle involves four reduction pathways and two oxidation pathways. Nitrogen fixation is the process of reducing atmospheric molecular nitrogen to ammonia, a biologically useful reduced form incorporated into amino acids and other vital compounds. The ability of fixing atmospheric nitrogen by the nitrogenase enzyme complex is present in restricted prokaryotes (diazotrophs). The other reduction pathways are assimilatory nitrate reduction and dissimilatory nitrate reduction both for conversion to ammonia, and denitrification. Denitrification is a respiration in which nitrate or nitrite is reduced as a terminal electron acceptor under low oxygen or anoxic conditions, producing gaseous nitrogen compounds (N2, NO and N2O) to the atmosphere. The two oxidation pathways are nitrification and anaerobic ammonium oxidation (anammox). Nitrification is the oxidation of ammonia (NH3) with oxygen into nitrite followed by the oxidation of nitrite into nitrate. The first step is performed by ammonia-oxidizing microorganisms (e.g., Nitrosomonas and Nitrosococcus) and the second step by nitrite-oxidizing microorganisms (e.g., Nitrobacter). Anammox is a biochemical process of oxidizing ammonium (NH4+) into dinitrogen gas (N2) using nitrite as an electron acceptor. It occurs in the anammoxosome, a membrane bound compartment inside the cytoplasm, of anammox bacteria (e.g., Planctomycetes).
